Biosynthesis of secondary metabolites - Ctenocephalides felis (cat flea) (part 1 of 2)
KEGG pathway cfel01110
Organism: Ctenocephalides felis (cat flea) (Eukaryotes > Animals > Insects > other Insecta)
The steps and any description are KEGG's general ones. This genome's genes are matched to them by orthology.
Class: Pathway map

Photorespiration (module M00532, partly present)
(1) D-Ribulose 1,5-bisphosphate <=> 2-Phosphoglycolate + 3-Phospho-D-glycerate. Reaction R03140. No gene is listed for this step.
(2) 2-Phosphoglycolate <=> Glycolate. 2-Phosphoglycolate + H2O <=> Glycolate + Orthophosphate (R01334, EC 3.1.3.18). Catalysed by phosphoglycolate phosphatase: 113385086, 113386930.
(3) Glycolate + Oxygen <=> Glyoxylate + Hydrogen peroxide (R00475, EC 1.1.3.15). Catalysed by (S)-2-hydroxy-acid oxidase: 113370141, 113370154, 113370502.
(4) Hydrogen peroxide <=> Oxygen. Reaction R00009. No gene is listed for this step.
(5) From the product of step 3: Glyoxylate + L-Glutamate <=> 2-Oxoglutarate + Glycine. Glycine + 2-Oxoglutarate <=> Glyoxylate + L-Glutamate (R00372, EC 2.6.1.44). Catalysed by alanine-glyoxylate transaminase / (R)-3-amino-2-methylpropionate-pyruvate transaminase: 113367554, 113367556, 113367641, 113367643; alanine-glyoxylate transaminase / serine-glyoxylate transaminase / serine-pyruvate transaminase: 113366966, Agxt (113368298).
Alternative to step 5: Glyoxylate => Glycine. L-Alanine + Glyoxylate <=> Pyruvate + Glycine (R00369, EC 2.6.1.44). Catalysed by alanine-glyoxylate transaminase / (R)-3-amino-2-methylpropionate-pyruvate transaminase: 113367554, 113367556, 113367641, 113367643; alanine-glyoxylate transaminase / serine-glyoxylate transaminase / serine-pyruvate transaminase: 113366966, Agxt.
(6) Glycine <=> L-Serine. 5,10-Methylenetetrahydrofolate + Glycine + H2O <=> Tetrahydrofolate + L-Serine (R00945, EC 2.1.2.1). Catalysed by glycine hydroxymethyltransferase: Shmt (113372257).
(7) L-Serine + Glyoxylate <=> Hydroxypyruvate + Glycine (R00588, EC 2.6.1.45). Catalysed by alanine-glyoxylate transaminase / serine-glyoxylate transaminase / serine-pyruvate transaminase: 113366966, Agxt.
(8) Hydroxypyruvate <=> D-Glycerate. D-Glycerate + NAD+ <=> Hydroxypyruvate + NADH + H+ (R01388, EC 1.1.1.81). Catalysed by glyoxylate/hydroxypyruvate reductase: 113377433. Alternatively: D-Glycerate + NADP+ <=> Hydroxypyruvate + NADPH + H+ (R01392, EC 1.1.1.79, 1.1.1.81). Catalysed by glyoxylate/hydroxypyruvate reductase: 113377433.
(9) D-Glycerate <=> 3-Phospho-D-glycerate. Reaction R01514. No gene is listed for this step.
(10) From the product of step 7: Glycine <=> Ammonia. Glycine + Tetrahydrofolate + NAD+ <=> 5,10-Methylenetetrahydrofolate + Ammonia + CO2 + NADH + H+ (R01221, EC 1.4.1.27). Catalysed by glycine cleavage system P protein (glycine dehydrogenase): 113363997, 113380575; dihydrolipoyl dehydrogenase: 113376882; glycine cleavage system T protein (aminomethyltransferase): 113385585; glycine cleavage system H protein: 113363412, 113365547, 113365552.

Heme biosynthesis, plants and bacteria, glutamate => heme (module M00121, partly present)
(1) L-Glutamate <=> L-Glutamyl-tRNA(Glu). tRNA(Glu) + L-Glutamate + ATP <=> L-Glutamyl-tRNA(Glu) + Diphosphate + AMP (R05578, EC 6.1.1.17). Catalysed by glutamyl-tRNA synthetase: 113370236, 113370246, 113370446; bifunctional glutamyl/prolyl-tRNA synthetase: 113371477, 113371530.
(2) L-Glutamyl-tRNA(Glu) <=> (S)-4-Amino-5-oxopentanoate. Reaction R04109. No gene is listed for this step.
(3) (S)-4-Amino-5-oxopentanoate <=> 5-Aminolevulinate. Reaction R02272. No gene is listed for this step.
(4) 5-Aminolevulinate <=> Porphobilinogen. 2 5-Aminolevulinate <=> Porphobilinogen + 2 H2O (R00036, EC 4.2.1.24). Catalysed by porphobilinogen synthase: 113370482, 113370521.
(5) Porphobilinogen <=> Hydroxymethylbilane. 4 Porphobilinogen + H2O <=> Hydroxymethylbilane + 4 Ammonia (R00084, EC 2.5.1.61). Catalysed by hydroxymethylbilane synthase: 113372497, 113372504.
(6) Hydroxymethylbilane <=> Uroporphyrinogen III. Reaction R03165. No gene is listed for this step.
(7) Uroporphyrinogen III <=> Coproporphyrinogen III. Uroporphyrinogen III <=> Coproporphyrinogen III + 4 CO2 (R03197, EC 4.1.1.37). Catalysed by uroporphyrinogen decarboxylase: Urod (113384596).
(8) Coproporphyrinogen III <=> Protoporphyrinogen IX. Coproporphyrinogen III + Oxygen <=> Protoporphyrinogen IX + 2 CO2 + 2 H2O (R03220, EC 1.3.3.3). Catalysed by coproporphyrinogen III oxidase: 113384729, 113384845.
(9) Protoporphyrinogen IX <=> Protoporphyrin. Protoporphyrinogen IX + 3 Oxygen <=> Protoporphyrin + 3 Hydrogen peroxide (R03222, EC 1.3.3.4). Catalysed by protoporphyrinogen/coproporphyrinogen III oxidase: 113384745, 113386746.
(10) Protoporphyrin <=> Heme. Protoporphyrin + Fe2+ <=> Heme + 2 H+ (R00310, EC 4.98.1.1). Catalysed by protoporphyrin/coproporphyrin ferrochelatase: 113366450, 113366479.

C5 isoprenoid biosynthesis, mevalonate pathway (module M00095, partly present)
(1) Acetyl-CoA <=> Acetoacetyl-CoA. 2 Acetyl-CoA <=> CoA + Acetoacetyl-CoA (R00238, EC 2.3.1.16, 2.3.1.9). Catalysed by acetyl-CoA C-acetyltransferase: Acat1 (113369891); acetyl-CoA acyltransferase 2: yip2 (113368480); acetyl-CoA acyltransferase: 113369788, 113369961, 113371210.
(2) Acetoacetyl-CoA + Acetyl-CoA <=> (S)-3-Hydroxy-3-methylglutaryl-CoA. (S)-3-Hydroxy-3-methylglutaryl-CoA + CoA <=> Acetyl-CoA + H2O + Acetoacetyl-CoA (R01978, EC 2.3.3.10). Catalysed by hydroxymethylglutaryl-CoA synthase: 113384462, 113386972.
(3) (S)-3-Hydroxy-3-methylglutaryl-CoA <=> (R)-Mevalonate. (R)-Mevalonate + CoA + 2 NADP+ <=> (S)-3-Hydroxy-3-methylglutaryl-CoA + 2 NADPH + 2 H+ (R02082, EC 1.1.1.34). Catalysed by hydroxymethylglutaryl-CoA reductase (NADPH): 113381684.
(4) (R)-Mevalonate <=> (R)-5-Phosphomevalonate. Reaction R02245. No gene is listed for this step.
(5) (R)-5-Phosphomevalonate <=> (R)-5-Diphosphomevalonate. ATP + (R)-5-Phosphomevalonate <=> ADP + (R)-5-Diphosphomevalonate (R03245, EC 2.7.4.2). Catalysed by phosphomevalonate kinase: 113364751, 113387602, 113388193.
(6) (R)-5-Diphosphomevalonate <=> Isopentenyl diphosphate. ATP + (R)-5-Diphosphomevalonate <=> ADP + Orthophosphate + Isopentenyl diphosphate + CO2 (R01121, EC 4.1.1.33). Catalysed by diphosphomevalonate decarboxylase: Mvd (113378665).
(7) Isopentenyl diphosphate <=> Dimethylallyl diphosphate (R01123, EC 5.3.3.2). Catalysed by isopentenyl-diphosphate Delta-isomerase: Idi (113384793).

Glyoxylate cycle (module M00012, partly present)
(1) Acetyl-CoA + Oxaloacetate <=> Citrate. Citrate + CoA <=> Acetyl-CoA + H2O + Oxaloacetate (R00351, EC 2.3.3.1). Catalysed by citrate synthase: 113364121, 113373593, 113374833, 113385715, 113385810.
(2) Citrate <=> cis-Aconitate. Citrate <=> cis-Aconitate + H2O (R01325, EC 4.2.1.3). Catalysed by aconitate hydratase: 113376955, 113377146.
(3) cis-Aconitate <=> Isocitrate. Isocitrate <=> cis-Aconitate + H2O (R01900, EC 4.2.1.3). Catalysed by aconitate hydratase: 113376955, 113377146.
(4) Isocitrate <=> Glyoxylate. Reaction R00479. No gene is listed for this step.
(5) Acetyl-CoA + Glyoxylate => (S)-Malate. Reaction R00472 or R00473 then R10612. No gene is listed for this step.
(6) (S)-Malate <=> Oxaloacetate. (S)-Malate + NAD+ <=> Oxaloacetate + NADH + H+ (R00342, EC 1.1.1.37). Catalysed by malate dehydrogenase: 113365874, 113366151; malate dehydrogenase: 113377602.

Ornithine-ammonia cycle (module M00978, partly present)
(1) Ammonia <=> L-Glutamine. ATP + L-Glutamate + Ammonia <=> ADP + Orthophosphate + L-Glutamine (R00253, EC 6.3.1.2). Catalysed by glutamine synthetase: 113372464, 113383122, 113383758, 113383812.
(2) L-Glutamine <=> Carbamoyl phosphate. 2 ATP + L-Glutamine + HCO3- + H2O <=> 2 ADP + Orthophosphate + L-Glutamate + Carbamoyl phosphate (R00575, EC 6.3.5.5). Catalysed by carbamoyl-phosphate synthase / aspartate carbamoyltransferase / dihydroorotase: rudimentary (113377710).
(3) Carbamoyl phosphate <=> L-Citrulline. Reaction R01398. No gene is listed for this step.
(4) L-Citrulline <=> N-(L-Arginino)succinate. ATP + L-Citrulline + L-Aspartate <=> AMP + Diphosphate + N-(L-Arginino)succinate (R01954, EC 6.3.4.5). Catalysed by argininosuccinate synthase: Ass (113371800).
(5) N-(L-Arginino)succinate <=> L-Arginine. N-(L-Arginino)succinate <=> Fumarate + L-Arginine (R01086, EC 4.3.2.1). Catalysed by argininosuccinate lyase: Argl (113388149), 113388152.
(6) L-Arginine <=> CO2 + Ammonia. Reaction R13308. No gene is listed for this step.

C10-C20 isoprenoid biosynthesis, bacteria (module M00364, partly present)
(1) Dimethylallyl diphosphate + Isopentenyl diphosphate <=> Geranyl diphosphate. Dimethylallyl diphosphate + Isopentenyl diphosphate <=> Diphosphate + Geranyl diphosphate (R01658, EC 2.5.1.1). Catalysed by geranylgeranyl diphosphate synthase, type III: 113384627.
(2) Geranyl diphosphate + Isopentenyl diphosphate <=> trans,trans-Farnesyl diphosphate. Geranyl diphosphate + Isopentenyl diphosphate <=> Diphosphate + trans,trans-Farnesyl diphosphate (R02003, EC 2.5.1.10). Catalysed by geranylgeranyl diphosphate synthase, type III: 113384627.
(3) trans,trans-Farnesyl diphosphate + Isopentenyl diphosphate <=> Geranylgeranyl diphosphate. trans,trans-Farnesyl diphosphate + Isopentenyl diphosphate <=> Diphosphate + Geranylgeranyl diphosphate (R02061, EC 2.5.1.29). Catalysed by geranylgeranyl diphosphate synthase, type III: 113384627.

Further reactions
OPC8-CoA <=> trans-2-Enoyl-OPC8-CoA. OPC8-CoA + FAD <=> trans-2-Enoyl-OPC8-CoA + FADH2 (R07888, EC 1.3.3.6). Catalysed by acyl-CoA oxidase: ACOX1 (113377571), 113382747, 113384698.
OPC6-CoA <=> trans-2-Enoyl-OPC6-CoA. OPC6-CoA + FAD <=> trans-2-Enoyl-OPC6-CoA + FADH2 (R07892, EC 1.3.3.6). Catalysed by acyl-CoA oxidase: ACOX1, 113382747, 113384698.
OPC4-CoA <=> trans-2-Enoyl-OPC4-CoA. OPC4-CoA + FAD <=> trans-2-Enoyl-OPC4-CoA + FADH2 (R07896, EC 1.3.3.6). Catalysed by acyl-CoA oxidase: ACOX1, 113382747, 113384698.
4-Coumarate <=> p-Coumaroyl-CoA. ATP + 4-Coumarate + CoA <=> AMP + Diphosphate + p-Coumaroyl-CoA (R01616, EC 6.2.1.12). Catalysed by 4-coumarate--CoA ligase: 113384816.
3-Methyl-2-oxobutanoic acid <=> L-Valine. L-Valine + 2-Oxoglutarate <=> 3-Methyl-2-oxobutanoic acid + L-Glutamate (R01214, EC 2.6.1.42). Catalysed by branched-chain amino acid aminotransferase: 113367233.
(S)-3-Methyl-2-oxopentanoic acid <=> L-Isoleucine. L-Isoleucine + 2-Oxoglutarate <=> (S)-3-Methyl-2-oxopentanoic acid + L-Glutamate (R02199, EC 2.6.1.42). Catalysed by branched-chain amino acid aminotransferase: 113367233.
Riboflavin <=> FMN. ATP + Riboflavin <=> ADP + FMN (R00549, EC 2.7.1.26). Catalysed by riboflavin kinase: 113384432.
FMN <=> FAD. ATP + FMN <=> Diphosphate + FAD (R00161, EC 2.7.7.2). Catalysed by FAD synthetase: 113384439.
4-Hydroxybenzoate + all-trans-Polyprenyl diphosphate <=> 4-Hydroxy-3-polyprenylbenzoate. all-trans-Polyprenyl diphosphate + 4-Hydroxybenzoate <=> 4-Hydroxy-3-polyprenylbenzoate + Diphosphate (R05000, EC 2.5.1.39). Catalysed by 4-hydroxybenzoate polyprenyltransferase: Coq2 (113370784).
2-Methoxy-6-all-trans-polyprenyl-1,4-benzoquinol <=> 5-Methoxy-2-methyl-3-(all-trans-polyprenyl)benzene-1,4-diol. S-Adenosyl-L-methionine + 2-Methoxy-6-all-trans-polyprenyl-1,4-benzoquinol <=> S-Adenosyl-L-homocysteine + 5-Methoxy-2-methyl-3-(all-trans-polyprenyl)benzene-1,4-diol (R09737, EC 2.1.1.201). Catalysed by 2-methoxy-6-polyprenyl-1,4-benzoquinol methylase: Coq5 (113372882).
5-Methoxy-2-methyl-3-(all-trans-polyprenyl)benzene-1,4-diol <=> 3-Demethylubiquinol. 5-Methoxy-2-methyl-3-(all-trans-polyprenyl)benzene-1,4-diol + Reduced acceptor + Oxygen <=> 3-Demethylubiquinol + Acceptor + H2O (R12067, EC 1.14.99.60). Catalysed by 3-demethoxyubiquinol 3-hydroxylase: Coq7 (113365911).
D-Fructose 6-phosphate <=> D-Mannose 6-phosphate. D-Mannose 6-phosphate <=> D-Fructose 6-phosphate (R00772, EC 5.3.1.8). Catalysed by mannose-6-phosphate isomerase: Mpi (113370825).
D-Mannose 6-phosphate <=> D-Mannose 1-phosphate (R01818, EC 5.4.2.8). Catalysed by phosphomannomutase: 113383015, 113383798.
D-Mannose 1-phosphate <=> GDP-mannose. GTP + D-Mannose 1-phosphate <=> Diphosphate + GDP-mannose (R00885, EC 2.7.7.13). Catalysed by mannose-1-phosphate guanylyltransferase: 113366581, 113367988, Gmppa (113382939).
Glycine <=> 5-Aminolevulinate. Succinyl-CoA + Glycine <=> 5-Aminolevulinate + CoA + CO2 (R00830, EC 2.3.1.37). Catalysed by 5-aminolevulinate synthase: 113370162, 113370163, 113370166.
L-Methionine <=> S-Adenosyl-L-methionine. Orthophosphate + Diphosphate + S-Adenosyl-L-methionine <=> ATP + L-Methionine + H2O (R00177, EC 2.5.1.6). Catalysed by S-adenosylmethionine synthetase: 113377299.
L-Tryptophan <=> Tryptamine. L-Tryptophan <=> Tryptamine + CO2 (R00685, EC 4.1.1.105, 4.1.1.28). Catalysed by aromatic-L-amino-acid/L-tryptophan decarboxylase: 113372212, 113372213.
Amylose <=> Starch (R02110, EC 2.4.1.18). Catalysed by 1,4-alpha-glucan branching enzyme: AGBE (113377159).
L-Aspartate <=> beta-Alanine. L-Aspartate <=> beta-Alanine + CO2 (R00489, EC 4.1.1.11, 4.1.1.15). Catalysed by glutamate decarboxylase: Gad1 (113377210); sulfinoalanine decarboxylase / aspartate 1-decarboxylase: black (113372260).
Phenylpyruvate <=> L-Phenylalanine. L-Phenylalanine + 2-Oxoglutarate <=> Phenylpyruvate + L-Glutamate (R00694, EC 2.6.1.1, 2.6.1.5). Catalysed by tyrosine aminotransferase: 113372367, 113373478, 113373480; aspartate aminotransferase, cytoplasmic: 113363728, 113384722, 113384984; aspartate aminotransferase, mitochondrial: 113367349, Got2 (113371320), 113372736.
trans,trans-Farnesyl diphosphate <=> ditrans,polycis-Polyprenyl diphosphate. trans,trans-Farnesyl diphosphate + n Isopentenyl diphosphate <=> ditrans,polycis-Polyprenyl diphosphate + n Diphosphate (R05556, EC 2.5.1.87). Catalysed by ditrans,polycis-polyprenyl diphosphate synthase: 113382923.
trans,trans-Farnesyl diphosphate <=> all-trans-Decaprenyl diphosphate. trans,trans-Farnesyl diphosphate + 7 Isopentenyl diphosphate <=> all-trans-Decaprenyl diphosphate + 7 Diphosphate (R09249, EC 2.5.1.91). Catalysed by decaprenyl-diphosphate synthase subunit 1: 113389007, 113389011; decaprenyl-diphosphate synthase subunit 2: 113372696, 113372698, 113372701.
trans,trans-Farnesyl diphosphate <=> S-Farnesyl protein. trans,trans-Farnesyl diphosphate + Protein-cysteine <=> S-Farnesyl protein + Diphosphate (R09844, EC 2.5.1.58). Catalysed by protein farnesyltransferase/geranylgeranyltransferase type-1 subunit alpha: Fnta (113378807).
S-Farnesyl protein <=> Protein C-terminal S-farnesyl-L-cysteine. S-Farnesyl protein + H2O <=> Protein C-terminal S-farnesyl-L-cysteine + Peptide (R09845, EC 3.4.24.84). Catalysed by STE24 endopeptidase: 113382742, 113383047, 113385786; intramembrane prenyl-peptidase: 113378258, 113382973.
Protein C-terminal S-farnesyl-L-cysteine <=> Protein C-terminal S-farnesyl-L-cysteine methyl ester. S-Adenosyl-L-methionine + Protein C-terminal S-farnesyl-L-cysteine <=> S-Adenosyl-L-homocysteine + Protein C-terminal S-farnesyl-L-cysteine methyl ester (R04496, EC 2.1.1.100). Catalysed by protein-S-isoprenylcysteine O-methyltransferase: 113367945, 113367952.
Acyl-carrier protein + Malonyl-CoA <=> Malonyl-[acyl-carrier protein]. Malonyl-CoA + Acyl-carrier protein <=> CoA + Malonyl-[acyl-carrier protein] (R01626, EC 2.3.1.39). Catalysed by [acyl-carrier-protein] S-malonyltransferase: beg (113375436).
Acetyl-CoA + Oxaloacetate <=> Citrate. ATP + Citrate + CoA <=> ADP + Orthophosphate + Acetyl-CoA + Oxaloacetate (R00352, EC 2.3.3.8). Catalysed by ATP citrate (pro-S)-lyase: 113376910, 113378797.
Acetyl-CoA <=> Malonyl-CoA. ATP + Acetyl-CoA + HCO3- <=> ADP + Orthophosphate + Malonyl-CoA (R00742, EC 6.4.1.2). Catalysed by acetyl-CoA carboxylase / biotin carboxylase 1: ACC (113378806).
Acetaldehyde <=> Acetate. Acetaldehyde + NAD+ + H2O <=> Acetate + NADH + H+ (R00710, EC 1.2.1.3). Catalysed by aldehyde dehydrogenase (NAD+): 113365506, 113374098; aldehyde dehydrogenase family 7 member A1: Aldh7A1 (113383734).
Acetate <=> Acetyl-CoA. ATP + Acetate + CoA <=> AMP + Diphosphate + Acetyl-CoA (R00235, EC 6.2.1.1). Catalysed by acetyl-CoA synthetase: 113388213.
Propanoyl-CoA + Acetyl-CoA <=> 2-Methylacetoacetyl-CoA. Propanoyl-CoA + Acetyl-CoA <=> CoA + 2-Methylacetoacetyl-CoA (R00927, EC 2.3.1.16). Catalysed by acetyl-CoA acyltransferase 2: yip2; acetyl-CoA acyltransferase: 113369788, 113369961, 113371210.
trans-Cinnamate <=> Cinnamoyl-CoA. ATP + trans-Cinnamate + CoA <=> AMP + Diphosphate + Cinnamoyl-CoA (R02255, EC 6.2.1.12). Catalysed by 4-coumarate--CoA ligase: 113384816.
Acetaldehyde <=> Acetate. Acetaldehyde + NADP+ + H2O <=> Acetate + NADPH + H+ (R00711, EC 1.2.1.5). Catalysed by aldehyde dehydrogenase (NAD(P)+): Aldh-III (113377138).
Very-long-chain acyl-CoA + Malonyl-CoA <=> Very-long-chain 3-oxoacyl-CoA. Very-long-chain acyl-CoA + Malonyl-CoA <=> Very-long-chain 3-oxoacyl-CoA + CO2 + CoA (R10825, EC 2.3.1.199). Catalysed by elongation of very long chain fatty acids protein 6: Baldspot (113377075); elongation of very long chain fatty acids protein 4: 113370560, 113371081; elongation of very long chain fatty acids protein 7: 113375458, Elovl7 (113378790).
Malonyl-CoA <=> Dodecanoyl-[acyl-carrier protein]. Malonyl-CoA + Acetyl-CoA <=> Dodecanoyl-[acyl-carrier protein] (R11671). Catalysed by [acyl-carrier-protein] S-malonyltransferase: beg.
4-Hydroxybenzoate + all-trans-Nonaprenyl diphosphate <=> 3-Nonaprenyl-4-hydroxybenzoate. all-trans-Nonaprenyl diphosphate + 4-Hydroxybenzoate <=> Diphosphate + 3-Nonaprenyl-4-hydroxybenzoate (R07273, EC 2.5.1.39). Catalysed by 4-hydroxybenzoate polyprenyltransferase: Coq2.
L-Aspartate <=> Oxaloacetate. L-Aspartate + 2-Oxoglutarate <=> Oxaloacetate + L-Glutamate (R00355, EC 2.6.1.1). Catalysed by aspartate aminotransferase, cytoplasmic: 113363728, 113384722, 113384984; aspartate aminotransferase, mitochondrial: 113367349, Got2, 113372736.
Pyruvate <=> Phosphoenolpyruvate. ATP + Pyruvate <=> ADP + Phosphoenolpyruvate (R00200, EC 2.7.1.40). Catalysed by pyruvate kinase: 113389406.
Pyruvate <=> Acetyl-CoA. Pyruvate + CoA + NAD+ <=> Acetyl-CoA + CO2 + NADH + H+ (R00209, EC 1.2.1.104). Catalysed by pyruvate dehydrogenase E1 component subunit alpha: 113378782, 113386644; pyruvate dehydrogenase E1 component subunit beta: 113377113; dihydrolipoyl dehydrogenase: 113376882; pyruvate dehydrogenase E2 component (dihydrolipoyllysine-residue acetyltransferase): 113382750, 113382926.
Oxaloacetate <=> Phosphoenolpyruvate. GTP + Oxaloacetate <=> GDP + Phosphoenolpyruvate + CO2 (R00431, EC 4.1.1.32). Catalysed by phosphoenolpyruvate carboxykinase (GTP): Pepck1 (113383349).
Oxaloacetate <=> Phosphoenolpyruvate. ITP + Oxaloacetate <=> IDP + Phosphoenolpyruvate + CO2 (R00726, EC 4.1.1.32). Catalysed by phosphoenolpyruvate carboxykinase (GTP): Pepck1.
Caffeate <=> Caffeoyl-CoA. ATP + Caffeate + CoA <=> AMP + Diphosphate + Caffeoyl-CoA (R01943, EC 6.2.1.12). Catalysed by 4-coumarate--CoA ligase: 113384816.
Ferulate <=> Feruloyl-CoA. ATP + Ferulate + CoA <=> AMP + Diphosphate + Feruloyl-CoA (R02194, EC 6.2.1.12). Catalysed by 4-coumarate--CoA ligase: 113384816.
Sinapyl alcohol <=> Syringyl lignin (R03919, EC 1.11.1.7). Catalysed by peroxiredoxin 6: 113373237, 113373239.
Sinapate <=> Sinapoyl-CoA. ATP + Sinapate + CoA <=> AMP + Diphosphate + Sinapoyl-CoA (R02221, EC 6.2.1.12). Catalysed by 4-coumarate--CoA ligase: 113384816.
5-Hydroxyferulic acid <=> 5-Hydroxyferuloyl-CoA. 5-Hydroxyferulic acid + CoA + ATP <=> 5-Hydroxyferuloyl-CoA + AMP + Diphosphate (R06583, EC 6.2.1.12). Catalysed by 4-coumarate--CoA ligase: 113384816.
3,4-Dihydroxy-L-phenylalanine <=> Dopamine. 3,4-Dihydroxy-L-phenylalanine <=> Dopamine + CO2 (R02080, EC 4.1.1.28). Catalysed by aromatic-L-amino-acid/L-tryptophan decarboxylase: 113372212, 113372213.
L-Tyrosine <=> 3-(4-Hydroxyphenyl)pyruvate. L-Tyrosine + 2-Oxoglutarate <=> 3-(4-Hydroxyphenyl)pyruvate + L-Glutamate (R00734, EC 2.6.1.1, 2.6.1.5). Catalysed by tyrosine aminotransferase: 113372367, 113373478, 113373480; aspartate aminotransferase, cytoplasmic: 113363728, 113384722, 113384984; aspartate aminotransferase, mitochondrial: 113367349, Got2, 113372736.
L-Tyrosine <=> Tyramine. L-Tyrosine <=> Tyramine + CO2 (R00736, EC 4.1.1.28). Catalysed by aromatic-L-amino-acid/L-tryptophan decarboxylase: 113372212, 113372213.
L-Tyrosine <=> 3,4-Dihydroxy-L-phenylalanine. L-Tyrosine + Tetrahydrobiopterin + Oxygen <=> 3,4-Dihydroxy-L-phenylalanine + 4a-Hydroxytetrahydrobiopterin (R07212, EC 1.14.16.2). Catalysed by tyrosine 3-monooxygenase: ple (113378427).
Coniferyl alcohol <=> Guaiacyl lignin (R02596, EC 1.11.1.7). Catalysed by peroxiredoxin 6: 113373237, 113373239.
4-Coumaryl alcohol <=> p-Hydroxyphenyl lignin (R04007, EC 1.11.1.7). Catalysed by peroxiredoxin 6: 113373237, 113373239.
Dimethylallyl diphosphate <=> tRNA containing 6-isopentenyladenosine. Dimethylallyl diphosphate + tRNA adenine <=> Diphosphate + tRNA containing 6-isopentenyladenosine (R01122, EC 2.5.1.75). Catalysed by tRNA dimethylallyltransferase: 113372889, 113374716.
Menaquinol <=> 2,3-Epoxymenaquinone. 2,3-Epoxymenaquinone + Gla protein + H2O <=> Menaquinol + Gla protein precursor + CO2 + Oxygen (R09991, EC 4.1.1.90). Catalysed by vitamin K-dependent gamma-carboxylase: 113375535.
Menaquinone <=> 2,3-Epoxymenaquinone. 2,3-Epoxymenaquinone + Dithiothreitol <=> Menaquinone + Oxidized dithiothreitol + H2O (R09992, EC 1.17.4.4). Catalysed by vitamin-K-epoxide reductase (warfarin-sensitive): 113376005, 113386337.
Phylloquinone <=> Vitamin K1 epoxide. Phylloquinone + Oxidized dithiothreitol + H2O <=> Vitamin K1 epoxide + Dithiothreitol (R03511, EC 1.17.4.4). Catalysed by vitamin-K-epoxide reductase (warfarin-sensitive): 113376005, 113386337.
Phylloquinol <=> Vitamin K1 epoxide. Gla protein + Vitamin K1 epoxide + H2O <=> Gla protein precursor + Phylloquinol + CO2 + Oxygen (R05144, EC 4.1.1.90). Catalysed by vitamin K-dependent gamma-carboxylase: 113375535.
L-Histidine <=> Histamine. L-Histidine <=> Histamine + CO2 (R01167, EC 4.1.1.22). Catalysed by histidine decarboxylase: 113376288, 113376294.
L-Glutamate <=> 2-Oxoglutarate. 2 L-Glutamate + NAD+ <=> L-Glutamine + 2-Oxoglutarate + NADH + H+ (R00093, EC 1.4.1.14). Catalysed by glutamate synthase (NADH): 113378636.
2-Oxoglutarate <=> Succinyl-CoA. 2-Oxoglutarate + CoA + NAD+ <=> Succinyl-CoA + CO2 + NADH + H+ (R08549, EC 1.2.1.105). Catalysed by 2-oxoglutarate dehydrogenase E1 component: 113375596, 113378356; dihydrolipoyl dehydrogenase: 113376882; 2-oxoglutarate dehydrogenase E2 component (dihydrolipoamide succinyltransferase): 113372258, 113373376.
L-Glutamate <=> L-Glutamyl 5-phosphate. ATP + L-Glutamate <=> ADP + L-Glutamyl 5-phosphate (R00239, EC 2.7.2.11). Catalysed by delta-1-pyrroline-5-carboxylate synthetase: P5CS (113377574).
Uroporphyrinogen I <=> Coproporphyrinogen I. Uroporphyrinogen I <=> Coproporphyrinogen I + 4 CO2 (R04972, EC 4.1.1.37). Catalysed by uroporphyrinogen decarboxylase: Urod.
Coproporphyrinogen III <=> Coproporphyrin III. Coproporphyrinogen III + 3 Oxygen <=> Coproporphyrin III + 3 Hydrogen peroxide (R04178, EC 1.3.3.15). Catalysed by protoporphyrinogen/coproporphyrinogen III oxidase: 113384745, 113386746.
Heme <=> Heme O. Heme + H2O + trans,trans-Farnesyl diphosphate <=> Heme O + Diphosphate (R07411, EC 2.5.1.141). Catalysed by heme o synthase: Cox10 (113363596).
Heme O <=> Heme A. Heme O + H2O + 2 Acceptor <=> Heme A + 2 Reduced acceptor (R07412, EC 1.17.99.9). Catalysed by heme a synthase: 113376884.
3-Phospho-D-glycerate <=> 3-Phospho-D-glyceroyl phosphate. ATP + 3-Phospho-D-glycerate <=> ADP + 3-Phospho-D-glyceroyl phosphate (R01512, EC 2.7.2.3). Catalysed by phosphoglycerate kinase: 113378323, 113378325.
3-Phospho-D-glycerate <=> 3-Phosphonooxypyruvate. 3-Phospho-D-glycerate + NAD+ <=> 3-Phosphonooxypyruvate + NADH + H+ (R01513, EC 1.1.1.95). Catalysed by D-3-phosphoglycerate dehydrogenase / 2-oxoglutarate reductase: 113365621, 113381247.
L-Serine <=> Pyruvate. L-Serine <=> Pyruvate + Ammonia (R00220, EC 4.3.1.19). Catalysed by threonine dehydratase: 113371448, 113372892, 113372894.
L-Serine <=> O-Phospho-L-serine. O-Phospho-L-serine + H2O <=> L-Serine + Orthophosphate (R00582, EC 3.1.3.3). Catalysed by phosphoserine phosphatase: 113364216, 113364217.
O-Phospho-L-serine <=> 3-Phosphonooxypyruvate. O-Phospho-L-serine + 2-Oxoglutarate <=> 3-Phosphonooxypyruvate + L-Glutamate (R04173, EC 2.6.1.52). Catalysed by phosphoserine aminotransferase: 113389006, 113389218.
L-Serine <=> L-Cysteine. L-Serine + Hydrogen sulfide <=> L-Cysteine + H2O (R00891, EC 4.2.1.22). Catalysed by cystathionine beta-synthase: 113374099.
L-Serine <=> L-Cystathionine. L-Serine + L-Homocysteine <=> L-Cystathionine + H2O (R01290, EC 4.2.1.22). Catalysed by cystathionine beta-synthase: 113374099.
L-Cystathionine <=> L-Cysteine. L-Cystathionine + H2O <=> L-Cysteine + Ammonia + 2-Oxobutanoate (R01001, EC 4.4.1.1). Catalysed by cystathionine gamma-lyase: Cth (113384895), 113385241.
L-Cystathionine <=> L-Homocysteine. L-Cystathionine + H2O <=> L-Homocysteine + Ammonia + Pyruvate (R01286, EC 4.4.1.13). Catalysed by kynurenine---oxoglutarate transaminase / cysteine-S-conjugate beta-lyase / glutamine---phenylpyruvate transaminase: 113366085, 113366134.
2-Oxo-5-methylthiopentanoic acid <=> Homomethionine. 2-Oxo-5-methylthiopentanoic acid + L-Amino acid <=> Homomethionine + 2-Oxo acid (R08622, EC 2.6.1.-). Catalysed by branched-chain amino acid aminotransferase: 113367233.
L-Homocysteine <=> L-Methionine. S-Methyl-L-methionine + L-Homocysteine <=> 2 L-Methionine (R11063, EC 2.1.1.10). Catalysed by homocysteine S-methyltransferase: 113366063, 113367448, 113367449, 113367462, 113367464, 113367465.
2-Phospho-D-glycerate <=> Phosphoenolpyruvate. 2-Phospho-D-glycerate <=> Phosphoenolpyruvate + H2O (R00658, EC 4.2.1.11). Catalysed by enolase 1/2/3: Eno (113383723).
2-Phospho-D-glycerate <=> 3-Phospho-D-glycerate (R01518, EC 5.4.2.11). Catalysed by 2,3-bisphosphoglycerate-dependent phosphoglycerate mutase: 113388995.
Ammonia <=> L-Glutamine. L-Glutamine + H2O <=> L-Glutamate + Ammonia (R00256, EC 3.5.1.2, 6.3.5.5). Catalysed by glutaminase: 113367066, 113377393; carbamoyl-phosphate synthase / aspartate carbamoyltransferase / dihydroorotase: rudimentary.
L-Proline <=> (S)-1-Pyrroline-5-carboxylate. L-Proline + NAD+ <=> (S)-1-Pyrroline-5-carboxylate + NADH + H+ (R01248, EC 1.5.1.2). Catalysed by pyrroline-5-carboxylate reductase: 113372801, 113372900, 113384568, 113384689.
L-Proline <=> (S)-1-Pyrroline-5-carboxylate. L-Proline + NADP+ <=> (S)-1-Pyrroline-5-carboxylate + NADPH + H+ (R01251, EC 1.5.1.2). Catalysed by pyrroline-5-carboxylate reductase: 113372801, 113372900, 113384568, 113384689.
L-Proline <=> (S)-1-Pyrroline-5-carboxylate. L-Proline + Quinone <=> (S)-1-Pyrroline-5-carboxylate + Hydroquinone (R01253, EC 1.5.5.2). Catalysed by proline dehydrogenase: slgA (113377103).
ATP + Glycerol <=> ADP + sn-Glycerol 3-phosphate (R00847, EC 2.7.1.30). Catalysed by glycerol kinase: 113363515, 113374340, 113377052, 113389194.
ATP + Glycerone <=> ADP + Glycerone phosphate (R01011, EC 2.7.1.29). Catalysed by triose/dihydroxyacetone kinase / FAD-AMP lyase (cyclizing): 113366829.
Links 1-Acylglycerol and Glycerol. 1-Acylglycerol + H2O <=> Glycerol + Fatty acid (R01351, EC 3.1.1.23). Catalysed by abhydrolase domain-containing protein 16A: 113383336.
Links Glycerol and D-Glyceraldehyde. Glycerol + NAD+ <=> D-Glyceraldehyde + NADH + H+ (R01036, EC 1.1.1.21). Catalysed by aldehyde reductase: 113373961, 113373964, 113373968, 113374096, 113384448, 113385182, 113386366, 113386367, 113386943.
Links D-Glyceraldehyde and D-Glycerate. D-Glyceraldehyde + NAD+ + H2O <=> D-Glycerate + NADH + H+ (R01752, EC 1.2.1.3). Catalysed by aldehyde dehydrogenase (NAD+): 113365506, 113374098; aldehyde dehydrogenase family 7 member A1: Aldh7A1.
1,2-Diacyl-sn-glycerol <=> Phosphatidate. Phosphatidate + H2O <=> 1,2-Diacyl-sn-glycerol + Orthophosphate (R02239, EC 3.1.3.4). Catalysed by phospholipid phosphatase: 113378748.
Phosphatidylserine <=> Phosphatidylethanolamine. Phosphatidylserine <=> Phosphatidylethanolamine + CO2 (R02055, EC 4.1.1.65). Catalysed by phosphatidylserine decarboxylase: 113365719, 113367811.
Phosphatidylethanolamine <=> Phosphatidate. Phosphatidylethanolamine + H2O <=> Ethanolamine + Phosphatidate (R02051, EC 3.1.4.4). Catalysed by phospholipase D1/2: 113364313, 113374026; phospholipase D3/4: 113377303.
Phosphatidate <=> CDP-diacylglycerol. CTP + Phosphatidate <=> Diphosphate + CDP-diacylglycerol (R01799, EC 2.7.7.41). Catalysed by phosphatidate cytidylyltransferase: 113377460, 113377501.
Phosphatidylcholine <=> Phosphatidate. Phosphatidylcholine + H2O <=> Phosphatidate + Choline (R01310, EC 3.1.4.4). Catalysed by phospholipase D1/2: 113364313, 113374026; phospholipase D3/4: 113377303.
Phosphatidate <=> 1-Acyl-sn-glycerol 3-phosphate. Phosphatidate + CoA <=> 1-Acyl-sn-glycerol 3-phosphate + Acyl-CoA (R02241, EC 2.3.1.51). Catalysed by lysophosphatidic acid acyltransferase / lysophosphatidylinositol acyltransferase: 113369815, 113370595.
